Nucleotide interconversion in Listeria monocytogenes FSL R2-561
Subsystem of AGORA 1.03 Listeria monocytogenes FSL R2-561, a genome-scale metabolic model of Listeria monocytogenes FSL R2-561. It holds 61 reactions and 26 genes.

- AMP + ATP ⇌ 2 ADP in the cytosol. Adenylate Kinase (EC 2.7.4.3), encoded by 393126.8.peg.2706.
- AMP + triphosphate(5-) ⇌ ADP + Diphosphate in the cytosol. adenylate kinase (Inorganic triphosphate) (EC 2.7.4.3), encoded by 393126.8.peg.2706.
- AMP + GTP ⇌ ADP + GDP in the cytosol. Adentylate Kinase (GTP) (EC 2.7.4.10, 2.7.4.4), encoded by 393126.8.peg.2706.
- ATP → 3,5-cyclic AMP(1-) + Diphosphate in the cytosol. Adenylate Cyclase (EC 4.6.1.1), encoded by 393126.8.peg.992.
- ADPribose + H2O → AMP + 2 H+ + alpha-D-Ribose 5-phosphate in the cytosol. ADPribose Diphosphatase (EC 3.6.1.13), encoded by 393126.8.peg.500 or 393126.8.peg.2051.
- L-aspartate(1-) + GTP + IMP → N6-(1,2-Dicarboxyethyl)-AMP + GDP + 2 H+ + phosphate in the cytosol. Adenylosuccinate Synthase (EC 6.3.4.4), encoded by 393126.8.peg.57.
- H2O + adenosine 3,5-bismonophosphate(4-) → AMP + phosphate in the cytosol. 3, 5-Bisphosphate Nucleotidase (EC 3.1.3.7, 3.1.3.97), no gene assigned.
- ATP + Cytidine → ADP + CMP + H+ in the cytosol. ATPcytidine 5-Phosphotransferase (EC 2.7.1.213, 2.7.1.48), encoded by 393126.8.peg.1577.
- Cytidine + GTP → CMP + GDP + H+ in the cytosol. cytidine kinase (GTP) (EC 2.7.1.213, 2.7.1.48), encoded by 393126.8.peg.1577.
- ATP + CMP ⇌ ADP + CDP in the cytosol. Cytidylate Kinase (CMP) (EC 2.7.4.14, 2.7.4.25), encoded by 393126.8.peg.2025.
- AMP + CTP ⇌ ADP + CDP in the cytosol. adenylate kinase (CTP), encoded by 393126.8.peg.2706.
- ATP + CDP ⇌ ADP + CTP in the cytosol. Nucleoside-Diphosphate Kinase (ATP:CDP) (EC 2.7.4.6), encoded by 393126.8.peg.2014.
- CTP + Reduced thioredoxin → dCTP + H2O + Oxidized thioredoxin in the cytosol. ribonucleoside-triphosphate reductase (CTP) (EC 1.17.4.2), encoded by 393126.8.peg.283.
- AMP + dCTP ⇌ ADP + dCDP in the cytosol. adenylate kinase (dCTP), encoded by 393126.8.peg.2706.
- ATP + dCMP ⇌ ADP + dCDP in the cytosol. Cytidylate Kinase (dCMP) (EC 2.7.4.13, 2.7.4.14, 2.7.4.25), encoded by 393126.8.peg.2025.
- ATP + dCDP ⇌ ADP + dCTP in the cytosol. Nucleoside-Diphosphate Kinase (ATP:dCDP) (EC 2.7.4.6), encoded by 393126.8.peg.2014.
- CDP + Reduced thioredoxin → dCDP + H2O + Oxidized thioredoxin in the cytosol. Ribonucleoside-Diphosphate Reductase (CDP) (EC 1.17.4.1), encoded by 393126.8.peg.2242 or 393126.8.peg.2243.
- ATP + Deoxyuridine → ADP + dUMP + H+ in the cytosol. Deoxyuridine Kinase (ATP:Deoxyuridine) (EC 2.7.1.145, 2.7.1.21), encoded by 393126.8.peg.2636.
- dUMP + 5,10-Methylenetetrahydrofolate → 7,8-Dihydrofolate + dTMP in the cytosol. Thymidylate Synthase (EC 2.1.1.45), encoded by 393126.8.peg.1960.
- ATP + dTMP → ADP + dTDP in the cytosol. DTMP Kinase (EC 2.7.4.12, 2.7.4.13, 2.7.4.9), encoded by 393126.8.peg.2800.
- AMP + dTTP ⇌ ADP + dTDP in the cytosol. adenylate kinase (dTTP), encoded by 393126.8.peg.2706.
- ATP + dTDP ⇌ ADP + dTTP in the cytosol. Nucleoside-Diphosphate Kinase (ATP:dTDP) (EC 2.7.4.6), encoded by 393126.8.peg.2014.
- ATP + dUMP ⇌ ADP + dUDP in the cytosol. ATP:dUMP Phosphotransferase, encoded by 393126.8.peg.1389.
- AMP + dUTP ⇌ ADP + dUDP in the cytosol. adenylate kinase (dUTP), encoded by 393126.8.peg.2706.
- ATP + dUDP ⇌ ADP + dUTP in the cytosol. Nucleoside-Diphosphate Kinase (ATP:dUDP) (EC 2.7.4.6), encoded by 393126.8.peg.2014.
- Deoxyuridine + phosphate ⇌ 2-Deoxy-D-ribose 1-phosphate + uracil in the cytosol. Deoxyuridine Phosphorylase (EC 2.4.2.1, 2.4.2.2, 2.4.2.3), encoded by 393126.8.peg.2079 or (393126.8.peg.2039 or 393126.8.peg.1942).
- H2O + IMP + NAD+ → H+ + NADH + Xanthosine 5-phosphate in the cytosol. IMP Dehydrogenase (EC 1.1.1.205), encoded by 393126.8.peg.2865 or 393126.8.peg.133.
- ATP + L-glutamine + H2O + Xanthosine 5-phosphate → AMP + L-glutamate(1-) + GMP + 2 H+ + Diphosphate in the cytosol. GMP Synthase (EC 6.3.5.2), encoded by 393126.8.peg.1126.
- ATP + GMP ⇌ ADP + GDP in the cytosol. Guanylate Kinase (GMP:ATP) (EC 2.7.4.8), encoded by 393126.8.peg.1913.
- dATP + GMP ⇌ dADP + GDP in the cytosol. guanylate kinase (GMPdATP) (EC 2.7.4.8), encoded by 393126.8.peg.1913.
- AMP + dATP ⇌ ADP + dADP in the cytosol. adenylate kinase (dATP), encoded by 393126.8.peg.2706.
- ATP + dADP ⇌ ADP + dATP in the cytosol. Nucleoside-Diphosphate Kinase (ATP:dADP) (EC 2.7.4.6), encoded by 393126.8.peg.2014.
- ATP + dAMP(2-) ⇌ ADP + dADP in the cytosol. ATP:AMP Phosphotransferase Ec:2.7.4.11, encoded by 393126.8.peg.2706.
- GMP + H2O → Guanosine + phosphate in the cytosol. 5-Nucleotidase (GMP) (EC 3.1.3.5), encoded by 393126.8.peg.131.
- H2O + Xanthosine 5-phosphate → phosphate + xanthosine in the cytosol. 5-Nucleotidase (XMP) (EC 3.1.3.5), encoded by 393126.8.peg.131.
- phosphate + xanthosine ⇌ alpha-D-Ribose 1-phosphate + Xanthine in the cytosol. Purine-Nucleoside Phosphorylase (Xanthosine) (EC 2.4.2.-, 2.4.2.1), encoded by 393126.8.peg.2039 or 393126.8.peg.1942.
- Adenosine + phosphate ⇌ Adenine + alpha-D-Ribose 1-phosphate in the cytosol. Purine-Nucleoside Phosphorylase (Adenosine) (EC 2.4.2.1), encoded by 393126.8.peg.2039 or 393126.8.peg.1942.
- Adenine + H2O + H+ → Hypoxanthine + Ammonium in the cytosol. adenine deaminase (EC 3.5.4.2), encoded by 393126.8.peg.1826.
- ATP + GDP ⇌ ADP + GTP in the cytosol. Nucleoside-Diphosphate Kinase (ATP:GDP) (EC 2.7.4.6), encoded by 393126.8.peg.2014.
- ATP + UDP ⇌ ADP + UTP in the cytosol. Nucleoside-Diphosphate Kinase (ATP:UDP) (EC 2.7.4.6), encoded by 393126.8.peg.2014.
- ATP + Ammonium + UTP → ADP + CTP + 2 H+ + phosphate in the cytosol. CTP Synthase (NH3) (EC 6.3.4.2), encoded by 393126.8.peg.2653.
- Cytidine + UTP → CMP + H+ + UDP in the cytosol. UTPcytidine 5-phosphotransferase, encoded by 393126.8.peg.1577.
- Reduced thioredoxin + UTP → dUTP + H2O + Oxidized thioredoxin in the cytosol. ribonucleoside-triphosphate reductase (UTP) (EC 1.17.4.2), encoded by 393126.8.peg.283.
- AMP + UTP ⇌ ADP + UDP in the cytosol. Uridine triphosphate:AMP phosphotransferase, encoded by 393126.8.peg.2706.
- AMP + H2O → Adenosine + phosphate in the cytosol. 5-Nucleotidase (AMP) (EC 3.1.3.5), encoded by 393126.8.peg.131.
- ADP + Reduced thioredoxin → dADP + H2O + Oxidized thioredoxin in the cytosol. Ribonucleoside-Diphosphate Reductase (ADP) (EC 1.17.4.1), encoded by 393126.8.peg.2242 or 393126.8.peg.2243.
- GDP + Reduced thioredoxin → dGDP + H2O + Oxidized thioredoxin in the cytosol. Ribonucleoside-Diphosphate Reductase (GDP) (EC 1.17.4.1), encoded by 393126.8.peg.2242 or 393126.8.peg.2243.
- AMP + dGTP ⇌ ADP + dGDP in the cytosol. adenylate kinase (dGTP), encoded by 393126.8.peg.2706.
- ATP + dGMP ⇌ ADP + dGDP in the cytosol. Deoxyguanylate Kinase (dGMP:ATP) (EC 2.7.4.12, 2.7.4.13, 2.7.4.8), encoded by 393126.8.peg.1913.
- ATP + dGDP ⇌ ADP + dGTP in the cytosol. Nucleoside-Diphosphate Kinase (ATP:dGDP) (EC 2.7.4.6), encoded by 393126.8.peg.2014.
- Reduced thioredoxin + UDP → dUDP + H2O + Oxidized thioredoxin in the cytosol. Ribonucleoside-Diphosphate Reductase (UDP) (EC 1.17.4.1), encoded by 393126.8.peg.2242 or 393126.8.peg.2243.
- ATP + Reduced thioredoxin → dATP + H2O + Oxidized thioredoxin in the cytosol. ribonucleoside-triphosphate reductase (ATP) (EC 1.17.4.2), encoded by 393126.8.peg.283.
- GTP + Reduced thioredoxin → dGTP + H2O + Oxidized thioredoxin in the cytosol. ribonucleoside-triphosphate reductase (GTP) (EC 1.17.4.2), encoded by 393126.8.peg.283.
- ATP + Thymidine → ADP + dTMP + H+ in the cytosol. Thymidine Kinase (ATP:Thymidine) (EC 2.7.1.145, 2.7.1.21), encoded by 393126.8.peg.2636.
- ATP + UMP ⇌ ADP + UDP in the cytosol. UMP Kinase (EC 2.7.4.14, 2.7.4.22, 2.7.4.4), encoded by 393126.8.peg.1389.
- Cytidine + ITP(3-) → CMP + H+ + IDP(3-) in the cytosol. ITPcytidine 5-phosphotransferase, encoded by 393126.8.peg.2025.
- ATP + IDP(3-) ⇌ ADP + ITP(3-) in the cytosol. Nucleoside-Diphosphate Kinase (ATP:IDP) (EC 2.7.4.6), encoded by 393126.8.peg.2014.
- ATP + 2-deoxyadenosine → ADP + dAMP(2-) + H+ in the cytosol. Deoxyadenosine Kinase (EC 2.7.1.145, 2.7.1.74, 2.7.1.76), encoded by 393126.8.peg.1789 and 393126.8.peg.1789.
- dAMP(2-) + H2O → 2-deoxyadenosine + phosphate in the cytosol. 5-Nucleotidase (dAMP) (EC 3.1.3.5, 3.1.3.89), encoded by 393126.8.peg.131.
- dGMP + H2O → Deoxyguanosine + phosphate in the cytosol. 5-Nucleotidase (dGMP) (EC 3.1.3.5, 3.1.3.89), encoded by 393126.8.peg.131.
- ATP + Deoxyguanosine → ADP + dGMP + H+ in the cytosol. ATP:Deoxyguanosine 5-Phosphotransferase, encoded by 393126.8.peg.1789 and 393126.8.peg.1789.

Genes: 393126.8.peg.1826, 393126.8.peg.2706, 393126.8.peg.992, 393126.8.peg.500, 393126.8.peg.2051, 393126.8.peg.57, 393126.8.peg.2653, 393126.8.peg.1577, 393126.8.peg.2025, 393126.8.peg.1789, 393126.8.peg.1913, 393126.8.peg.2800, 393126.8.peg.2636, 393126.8.peg.2079, 393126.8.peg.2039, 393126.8.peg.1942, 393126.8.peg.1126, 393126.8.peg.2865, 393126.8.peg.133, 393126.8.peg.2014, 393126.8.peg.131, 393126.8.peg.2242, 393126.8.peg.2243, 393126.8.peg.283, 393126.8.peg.1960, 393126.8.peg.1389